AGORA2 Staphylococcus aureus M1248, a genome-scale metabolic model of Staphylococcus aureus M1248: subsystems with one or two reactions

1. Salicylate hydroxylase (EC 1.14.13.1)
   1-Hydroxy-2-naphthoate + 2 H+ + NADH + O2 -> 1,2-Naphthalenediol + CO2 + H2O + NAD+  (cytosol)
   Genes: U7C_RS15205
2. salicylate,NADH:oxygen oxidoreductase (1-hydroxylating, decarboxylating), EC 1.14.13.1
   H+ + NADH + O2 + Salicylic acid, o-Hydroxybenzoic acid -> Catechol + CO2 + H2O + NAD+  (cytosol)
   Genes: U7C_RS15205
Subsystem: Polycyclic aromatic hydrocarbon degradation

1. 4-oxalocrotonate tautomerase, EC 5.3.2.6
   2-Hydroxymuconate <-> 4-Oxalocrotonate  (cytosol)
   Genes: U7C_RS10255
Subsystem: Benzoate degradation

1. 4-Hydroxy-L-threonine synthase, EC 4.2.3.1
   H2O + O-Phospho-4-hydroxy-L-threonine -> 4-Hydroxy-L-threonine + phosphate  (cytosol)
   Genes: U7C_RS10095
2. Pyridoxine biosynthesis glutamine amidotransferase, EC 2.4.2.-
   Glyceraldehyde 3-phosphate + L-glutamine + D-ribulose 5-phosphate(2-) -> L-glutamate + 3 H2O + H+ + phosphate + Pyridoxal 5-phosphate  (cytosol)
   Genes: U7C_RS06315 or U7C_RS06310
Subsystem: Vitamin B6 metabolism

1. 4-Nitrophenyl phosphate phosphohydrolase, EC 3.1.3.1, 3.1.3.2, 3.1.3.41
   4-nitrophenyl phosphate(2-) + H2O -> H+ + phosphate + 4-Hydroxynitrobenzene, p-Nitrophenol  (cytosol)
   Genes: U7C_RS16790
2. Acylamide aminohydrolase, EC 3.5.1.4
   Benzamide + H2O -> benzoate + Ammonium  (cytosol)
   Genes: U7C_RS13860
Subsystem: Aminobenzoate degradation

1. D-arabino-3-Hexulose 6-phosphate formaldehyde-lyase, EC 4.1.2.43
   formaldehyde + D-ribulose 5-phosphate(2-) <-> D-arabino-6-Phospho-hex-3-ulose  (cytosol)
   Genes: U7C_RS06570
2. 6-phospho-3-hexuloisomerase, EC 5.3.1.27
   D-arabino-6-Phospho-hex-3-ulose <-> D-Fructose 6-phosphate  (cytosol)
   Genes: U7C_RS06575
Subsystem: Methane metabolism

1. Cytochrome Cbb3 oxidase (Ubiquinol), EC 1.10.3.10
   4 H+ [cytosol] + 0.5 O2 [cytosol] + Ubiquinol-8 [cytosol] -> H2O [cytosol] + 4 H+ [extracellular space] + Ubiquinone-8 [cytosol]
   Genes: 1158479.3.927_10.peg or 1158479.3.928_9.peg or 1158479.3.929_11.peg or 1158479.3.930_12.peg
2. Inorganic Diphosphatase, EC 3.6.1.1
   H2O + Diphosphate -> H+ + 2 phosphate  (cytosol)
   Genes: U7C_RS13370
Subsystem: Oxidative phosphorylation

1. glutamyl-tRNA reductase, EC 1.2.1.70
   L-Glutamyl-tRNA(Glu) + H+ + NADPH -> L-Glutamate 1-semialdehyde + NADP+ + tRNA (Glu)  (cytosol)
   Genes: U7C_RS11775
2. Glutamyl-tRNA synthetase, EC 6.1.1.17
   ATP + L-glutamate + tRNA (Glu) -> AMP + L-Glutamyl-tRNA(Glu) + Diphosphate  (cytosol)
   Genes: U7C_RS06355
Subsystem: tRNA Charging

1. Carboxylic Acid Dissociation, EC 4.2.1.1
   CO2 + H2O <-> H+ + Bicarbonate  (cytosol)
Subsystem: Miscellaneous

1. Cystathionine Gamma-Lyase, EC 4.4.1.1
   H2O + selenomethionine <-> 2-Oxobutanoate + Methaneselenol + Ammonium  (cytosol)
   Genes: 1158479.3.381.peg
Subsystem: Selenoamino acid metabolism

1. isochorismatase, EC 3.3.2.1
   H2O + Isochorismate -> 2,3-Dihydro-2,3-dihydroxybenzoate + Pyruvate  (cytosol)
   Genes: U7C_RS16880
Subsystem: Biosynthesis of siderophore group nonribosomal peptides

1. nitric oxide dioxygenase, EC 1.14.12.17
   NADH + 2 Nitric oxide + 2 O2 -> H+ + NAD+ + 2 Nitrate  (cytosol)
   Genes: 1158479.3.185_88.peg
2. nitric oxide dioxygenase, EC 1.14.12.17
   NADPH + 2 Nitric oxide + 2 O2 -> H+ + NADP+ + 2 Nitrate  (cytosol)
   Genes: 1158479.3.185_88.peg
Subsystem: Nitrogen metabolism

1. RE1944, EC 2.3.1.65
   ATP + Lipoate <-> lipoyl-AMP(1-) + Diphosphate  (cytosol)
   Genes: U7C_RS08600 or U7C_RS05420
Subsystem: Lipoate metabolism

1. sulfite reductase (NADPH2), EC 1.8.1.2
   5 H+ + 3 NADPH + Sulfite -> 3 H2O + Hydrogen sulfide + 3 NADP+  (cytosol)
   Genes: 1158479.3.2524_15.peg
2. Thioredoxin reductase (EC 1.8.1.9)
   H+ + NADPH + Oxidized thioredoxin <-> NADP+ + Reduced thioredoxin  (cytosol)
   Genes: U7C_RS10815 or U7C_RS07525 or U7C_RS15540
Subsystem: Sulfur metabolism

1. Peptide-methionine thioredoxin-disulfide S-oxidoreductase
   H2O + Peptide-L-methionine + Oxidized thioredoxin <-> Peptide-L-methionine (R)-S-oxide + Reduced thioredoxin  (cytosol)
   Genes: U7C_RS10550
Subsystem: Others